De Novo Triacylglycerol Biosynthesis TG(18:0/24:0/24:1(15Z)) (SMP0090116, PW091136)

Organism: Rattus norvegicus
Category: Metabolic
Propagated by homology from PW019257

Steps:
1. NADH + Dihydroxyacetone phosphate + Hydrogen Ion => NAD + Glycerol 3-phosphate; catalysed by Glycerol-3-phosphate dehydrogenase [NAD(+)], cytoplasmic (Gpd1l)
2. Stearoyl-CoA + Glycerol 3-phosphate => Coenzyme A + LPA(18:0/0:0); catalysed by Glycerol-3-phosphate acyltransferase 2, mitochondrial (Gpat2)
3. Transport: LPA(18:0/0:0) [Mitochondrial Outer Membrane] => LPA(18:0/0:0) [Endoplasmic Reticulum Membrane]
4. Tetracosanoyl-CoA + LPA(18:0/0:0) => Coenzyme A + PA(18:0/24:0); catalysed by 1-acylglycerol-3-phosphate O-acyltransferase 1
5. Water + PA(18:0/24:0) => DG(18:0/24:0/0:0) + Phosphate; catalysed by Lipin 2
6. Nervonoyl-CoA + DG(18:0/24:0/0:0) => Coenzyme A + TG(18:0/24:0/24:1(15Z)); catalysed by Diacylglycerol O-acyltransferase (Dgat1)

Linked pathways:
Glycolysis via Dihydroxyacetone phosphate

Proteins:
Glycerol-3-phosphate dehydrogenase [NAD(+)] (Gpd1l, D3ZAP9); Glycerol-3-phosphate acyltransferase 2, mitochondrial (Gpat2, D3ZI76); 1-acylglycerol-3-phosphate O-acyltransferase 1; Lipin 2; Diacylglycerol O-acyltransferase 1 (Dgat1, Q9ERM3)

Metabolites:
Coenzyme A; DG(18:0/24:0/0:0); Dihydroxyacetone phosphate; Glycerol 3-phosphate; Hydrogen Ion; LPA(18:0/0:0); NAD; NADH; Nervonoyl-CoA; PA(18:0/24:0); Phosphate; Stearoyl-CoA; TG(18:0/24:0/24:1(15Z)); Tetracosanoyl-CoA; Water

Description:
A triglyceride (TG, triacylglycerol, TAG, or triacylglyceride) is an ester derived from glycerol and three fatty acids. Triglycerides are the main constituents of body fat in humans and other animals, as well as vegetable fat. They are also present in the blood to enable the bidirectional transference of adipose fat and blood glucose from the liver, and are a major component of human skin oils (Wikipedia). De novo biosynthesis of triglycerides is also known as the phosphatidic acid pathway, and it is mainly associated with the liver and adipose tissue. All membrane-localized enzymes are coloured dark green in the image. First, dihydroxyacetone phosphate (or glycerone phosphate) from glycolysis is used by the cytosolic enzyme glycerol-3-phosphate dehydrogenase [NAD(+)] to synthesize sn-glycerol 3-phosphate. Second, the mitochondrial outer membrane enzyme glycerol-3-phosphate acyltransferase esterifies an acyl-group to the sn-1 position of sn-glycerol 3-phosphate to form 1-acyl-sn-glycerol 3-phosphate (lysophosphatidic acid or LPA). The next three steps are localized to the endoplasmic reticulum membrane. The enzyme 1-acyl-sn-glycerol-3-phosphate acyltransferase converts LPA into phosphatidic acid (1,2-diacyl-sn-glycerol 3-phosphate) by esterifying an acyl-group to the sn-2 position of the glycerol backbone. Next, magnesium-dependent phosphatidate phosphatase catalyzes the conversion of phosphatidic acid into diacylglycerol. Last, the enzyme diacylglycerol O-acyltransferase synthesizes triacylglycerol from diacylglycerol and a fatty acyl-CoA.